One subsystem of Path2Models BMID000000140475, a genome-scale metabolic model of Streptococcus pneumoniae (strain P1031): 3 reactions and 3 genes.
The model assigns no subsystems; reactions are grouped by the KEGG pathway of their KEGG reaction, so a group may be only a fragment of its pathway. Arrows are two-way because the pipeline did not curate directions.

1. L-Valine:2-oxoglutarate aminotransferase, EC 2.6.1.42, 2.6.1.6
   3-methyl-2-oxobutanoate + L-glutamate ⇌ L-valine zwitterion + 2-oxoglutarate  (intracellular)
   Genes: SPP_0863 or SPP_2017 or MetaCyc_GHE7_846_MONOMER

2. L-Isoleucine:2-oxoglutarate aminotransferase, EC 2.6.1.42, 2.6.1.67
   2-oxoglutarate + L-isoleucine zwitterion ⇌ (S)-3-methyl-2-oxovalerate + L-glutamate  (intracellular)
   Genes: SPP_0863 or MetaCyc_GHE7_846_MONOMER

3. L-Leucine:2-oxoglutarate aminotransferase, EC 2.6.1.42, 2.6.1.6, 2.6.1.67
   4-methyl-2-oxopentanoate + L-glutamate ⇌ L-leucine zwitterion + 2-oxoglutarate  (intracellular)
   Genes: SPP_0863 or MetaCyc_GHE7_846_MONOMER

Genes: SPP_0863, SPP_2017, MetaCyc_GHE7_846_MONOMER

Subsystem: Glucosinolate biosynthesis